One subsystem of bin17.mdl (vicru93/Community-scale-metabolic-modelling-in-AD), a genome-scale metabolic model of an organism or community that the file does not name: 3 reactions and 4 genes.
The model file names no subsystems; reactions are grouped by the subsystem or pathway that their identifiers have in BiGG, VMH, KEGG or MetaCyc, so a group may be only a fragment of its pathway.

1. ATP:pyruvate,phosphate phosphotransferase, EC 2.7.9.1
   ATP + Phosphate + Pyruvate => PPi + AMP + Phosphoenolpyruvate + 2 H+  (cytosol)
   Genes: g_UBA5348.CDS.139 and g_UBA5348.CDS.139_mRNA
   Rhea 10759; KEGG R00206; MetaNetX MNXR103107

2. Acetyl-CoA:formate C-acetyltransferase, EC 2.3.1.54
   CoA + Pyruvate => Acetyl-CoA + Formate  (cytosol)
   Genes: g_UBA5348.CDS.1107_mRNA and g_UBA5348.CDS.1107
   Rhea 11847; KEGG R00212; MetaNetX MNXR102514

3. (S)-Malate:(acceptor) oxidoreductase, EC 1.1.5.4
   L-Malate + FAD + H+ => Oxaloacetate + FADH2  (cytosol)
   Rhea 31294; KEGG R01257; MetaNetX MNXR97508

Genes: g_UBA5348.CDS.139, g_UBA5348.CDS.139_mRNA, g_UBA5348.CDS.1107_mRNA, g_UBA5348.CDS.1107

Subsystem: Pyruvate metabolism